One subsystem of Pseudomonas_SEED_model (YongNie-PKU/GSMM-models), a genome-scale metabolic model of an organism or community that the file does not name: 5 reactions and 5 genes.
The model file names no subsystems; reactions are grouped by the subsystem or pathway that their identifiers have in BiGG, VMH, KEGG or MetaCyc, so a group may be only a fragment of its pathway.

1. ATP:D-ribulose-5-phosphate 1-phosphotransferase, EC 2.7.1.19
   ATP + D-Ribulose5-phosphate ⇌ ADP + H+ + D-Ribulose 1,5-bisphosphate  (cytosol_0)
   Genes: QKJ38545.1

2. Sedoheptulose 1,7-bisphosphate D-glyceraldehyde-3-phosphate-lyase, EC 4.1.2.-, 4.1.2.13
   Sedoheptulose 1,7-bisphosphate ⇌ Glycerone-phosphate + D-Erythrose4-phosphate  (cytosol_0)
   Genes: QKJ33905.1

3. D Fructose 6 phosphate D glyceraldehyde 3 phosphate glycolaldehyde transferase, EC 2.2.1.1
   D-fructose-6-phosphate + Glyceraldehyde3-phosphate ⇌ D-Xylulose5-phosphate + D-Erythrose4-phosphate  (cytosol_0)
   Genes: QKJ33900.1

4. Sedoheptulose 1,7-bisphosphate 1-phosphohydrolase, EC 3.1.3.11, 3.1.3.37
   H2O + Sedoheptulose 1,7-bisphosphate → Phosphate + Sedoheptulose7-phosphate  (cytosol_0)
   Genes: QKJ38415.1

5. D fructose 6 phosphate D erythrose 4 phosphate lyase adding phosphate acetyl phosphate forming, EC 4.1.2.22
   Phosphate + D-fructose-6-phosphate → H2O + Acetylphosphate + D-Erythrose4-phosphate  (cytosol_0)
   Genes: QKJ35728.1

Subsystem: Carbon fixation in photosynthetic organisms